Bile acid metabolism in Campylobacter coli 317 04
Subsystem of AGORA2 Campylobacter coli 317 04, a genome-scale metabolic model of Campylobacter coli 317 04, version 2.01. It holds 3 reactions and 1 gene.

- 7alpha,12alpha-Dihydroxy-3-oxochol-4-enoate <=> H2O + 12alpha-Hydroxy-3-oxochola-4,6-dienoate in the cytosol. 7alpha,12alpha-dihydroxy-3-oxochol-4-enoate hydro-lyase, encoded by WP_002825517.1.
- Glycodeoxycholic Acid + H2O => deoxycholic acid + Glycine + H+ in the periplasm. Glycodeoxycholate hydrolysis by bile salt hydrolase (EC 3.5.1.24), periplasmatic, no gene assigned.
- H2O + Taurodeoxycholic acid => deoxycholic acid + Taurine in the periplasm. Taurodeoxycholate hydrolysis by bile salt hydrolase (EC 3.5.1.24), periplasmatic, no gene assigned.